Cardiolipin Biosynthesis CL(8:0/14:0/i-19:0/22:0) (SMP0309203)

Organism: Mus musculus
Category: Metabolite Pathway / Metabolic

Description
Cardiolipin (CL) is an important component of the inner mitochondrial membrane where it constitutes about 20% of the total lipid composition. It is essential for the optimal function of numerous enzymes that are involved in mitochondrial energy metabolism (Wikipedia). Cardiolipin biosynthesis occurs mainly in the mitochondria, but there also exists an alternative synthesis route for CDP-diacylglycerol that takes place in the endoplasmic reticulum. This second route may supplement this pathway. All membrane-localized enzymes are coloured dark green in the image. First, dihydroxyacetone phosphate (or glycerone phosphate) from glycolysis is used by the cytosolic enzyme glycerol-3-phosphate dehydrogenase [NAD(+)] to synthesize sn-glycerol 3-phosphate. Second, the mitochondrial outer membrane enzyme glycerol-3-phosphate acyltransferase esterifies an acyl-group to the sn-1 position of sn-glycerol 3-phosphate to form 1-acyl-sn-glycerol 3-phosphate (lysophosphatidic acid or LPA). Third, the enzyme 1-acyl-sn-glycerol-3-phosphate acyltransferase converts LPA into phosphatidic acid (PA or 1,2-diacyl-sn-glycerol 3-phosphate) by esterifying an acyl-group to the sn-2 position of the glycerol backbone. PA is then transferred to the inner mitochondrial membrane to continue cardiolipin synthesis. Fourth, magnesium-dependent phosphatidate cytidylyltransferase catalyzes the conversion of PA into CDP-diacylglycerol. Fifth, CDP-diacylglycerol--glycerol-3-phosphate 3-phosphatidyltransferase synthesizes phosphatidylglycerophosphate (PGP). Sixth, phosphatidylglycerophosphatase and protein-tyrosine phosphatase dephosphorylates PGP to form phosphatidylglycerol (PG). Last, cardiolipin synthase catalyzes the synthesis of cardiolipin by transferring a phosphatidyl group from a second CDP-diacylglycerol to PG. It requires a divalent metal cation cofactor.

References
PMID 3027100, PMID 3755721, PMID 3015943, PMID 1721057, PMID 16682971, PMID 16141072